# Metabolic pathways - Mesorhizobium opportunistum (part 5 of 10)
KEGG pathway mop01100
Organism: Mesorhizobium opportunistum (Prokaryotes > Bacteria > Alphaproteobacteria > Mesorhizobium)
Derived from the reference map by orthology, which does not show that the pathway is active here.

## Deoxyribonucleotide biosynthesis, ADP/GDP/CDP/UDP => dATP/dGTP/dCTP/dUTP (module M00053, partly present)
3. New starting compound: GDP <=> dGDP. dGDP + Thioredoxin disulfide + H2O <=> GDP + Thioredoxin (R02019, EC 1.17.4.1). Catalysed by ribonucleoside-diphosphate reductase alpha chain: Mesop_4738.
4. dGDP <=> dGTP. ATP + dGDP <=> ADP + dGTP (R01857, EC 2.7.4.6). Catalysed by nucleoside-diphosphate kinase: Mesop_5202.
5. New starting compound: CDP <=> dCDP. dCDP + Thioredoxin disulfide + H2O <=> Thioredoxin + CDP (R02024, EC 1.17.4.1). Catalysed by ribonucleoside-diphosphate reductase alpha chain: Mesop_4738.
6. dCDP <=> dCTP. ATP + dCDP <=> ADP + dCTP (R02326, EC 2.7.4.6). Catalysed by nucleoside-diphosphate kinase: Mesop_5202.
7. New starting compound: UDP <=> dUDP. dUDP + Thioredoxin disulfide + H2O <=> Thioredoxin + UDP (R02018, EC 1.17.4.1). Catalysed by ribonucleoside-diphosphate reductase alpha chain: Mesop_4738.
8. dUDP <=> dUTP. ATP + dUDP <=> ADP + dUTP (R02331, EC 2.7.4.6). Catalysed by nucleoside-diphosphate kinase: Mesop_5202.

## Methionine biosynthesis, aspartate => homoserine => methionine (module M00017, partly present)
1. L-Aspartate <=> 4-Phospho-L-aspartate. Reaction R00480 (Mesop_1659), as in step 1 of module M00016.
2. 4-Phospho-L-aspartate <=> L-Aspartate 4-semialdehyde. Reaction R02291 (Mesop_0970), as in step 2 of module M00016.
3. L-Aspartate 4-semialdehyde <=> L-Homoserine. Reaction R01773 (Mesop_4034), as in step 3 of module M00018. Alternatively: Reaction R01775 (Mesop_4034), as in step 3 of module M00018.
4. L-Homoserine <=> O-Succinyl-L-homoserine. Succinyl-CoA + L-Homoserine <=> CoA + O-Succinyl-L-homoserine (R01777, EC 2.3.1.46). Catalysed by homoserine O-acetyltransferase/O-succinyltransferase: Mesop_1582.
5. O-Succinyl-L-homoserine <=> L-Cystathionine. Reaction R03260. No gene is listed for this step.
6. From the product of step 3: L-Homoserine <=> O-Phospho-L-homoserine. Reaction R01771 (Mesop_5602), as in step 4 of module M00018.
7. O-Phospho-L-homoserine <=> L-Cystathionine. Reaction R13363. No gene is listed for this step.
8. L-Cystathionine <=> L-Homocysteine. L-Cystathionine + H2O <=> L-Homocysteine + Ammonia + Pyruvate (R01286, EC 4.4.1.13). Catalysed by cysteine-S-conjugate beta-lyase: Mesop_5150.
9. L-Homocysteine <=> L-Methionine. 5-Methyltetrahydrofolate + L-Homocysteine <=> Tetrahydrofolate + L-Methionine (R00946, EC 2.1.1.13). Catalysed by 5-methyltetrahydrofolate--homocysteine methyltransferase: Mesop_3854, Mesop_3871.

## Ethylmalonyl pathway (module M00373, partly present)
1. Acetyl-CoA <=> Acetoacetyl-CoA. Reaction R00238 (Mesop_1352, Mesop_5429, Mesop_6650), as in step 28 of module M00087.
2. Acetoacetyl-CoA <=> (R)-3-Hydroxybutanoyl-CoA. (R)-3-Hydroxybutanoyl-CoA + NADP+ <=> Acetoacetyl-CoA + NADPH + H+ (R01977, EC 1.1.1.36). Catalysed by acetoacetyl-CoA reductase: Mesop_1351.
3. (R)-3-Hydroxybutanoyl-CoA <=> Crotonoyl-CoA. Reaction R03027. No gene is listed for this step.
4. Crotonoyl-CoA <=> (2S)-Ethylmalonyl-CoA. Reaction R09291. No gene is listed for this step.
5. (2S)-Ethylmalonyl-CoA <=> (2R)-Ethylmalonyl-CoA (R09979, EC 5.1.99.1). Catalysed by methylmalonyl-CoA/ethylmalonyl-CoA epimerase: Mesop_3699.
6. (2R)-Ethylmalonyl-CoA <=> (2S)-Methylsuccinyl-CoA. Reaction R09292. No gene is listed for this step.
7. (2S)-Methylsuccinyl-CoA <=> 2-Methylfumaryl-CoA. Reaction R09293. No gene is listed for this step.
8. 2-Methylfumaryl-CoA <=> L-erythro-3-Methylmalyl-CoA. Reaction R05076. No gene is listed for this step.
9. L-erythro-3-Methylmalyl-CoA <=> Propanoyl-CoA + Glyoxylate. Reaction R00934 (Mesop_3793), as in step 15 of module M00376.
10. Glyoxylate <=> L-Malyl-CoA. Reaction R00473 (Mesop_3793), as in step 5 of module M00012.
11. L-Malyl-CoA <=> (S)-Malate. Reaction R10612. No gene is listed for this step.
12. From the product of step 9: Propanoyl-CoA <=> (S)-Methylmalonyl-CoA. Reaction R01859 (Mesop_4084, Mesop_4579), as in step 1 of module M00741.
13. (S)-Methylmalonyl-CoA <=> (R)-Methylmalonyl-CoA. Reaction R02765 (Mesop_3699), as in step 2 of module M00741.
14. (R)-Methylmalonyl-CoA <=> Succinyl-CoA. Reaction R00833 (Mesop_5422, Mesop_5423), as in step 3 of module M00741.

## C5 isoprenoid biosynthesis, non-mevalonate pathway (module M00096, partly present)
1. D-Glyceraldehyde 3-phosphate + Pyruvate <=> 1-Deoxy-D-xylulose 5-phosphate. Pyruvate + D-Glyceraldehyde 3-phosphate <=> 1-Deoxy-D-xylulose 5-phosphate + CO2 (R05636, EC 2.2.1.7). Catalysed by 1-deoxy-D-xylulose-5-phosphate synthase: Mesop_5623.
2. 1-Deoxy-D-xylulose 5-phosphate <=> 2-C-Methyl-D-erythritol 4-phosphate. Reaction R05688. No gene is listed for this step.
3. 2-C-Methyl-D-erythritol 4-phosphate <=> 4-(Cytidine 5'-diphospho)-2-C-methyl-D-erythritol. 2-C-Methyl-D-erythritol 4-phosphate + CTP <=> 4-(Cytidine 5'-diphospho)-2-C-methyl-D-erythritol + Diphosphate (R05633, EC 2.7.7.60). Catalysed by 2-C-methyl-D-erythritol 4-phosphate cytidylyltransferase / 2-C-methyl-D-erythritol 2,4-cyclodiphosphate synthase: Mesop_4536.
4. 4-(Cytidine 5'-diphospho)-2-C-methyl-D-erythritol <=> 2-Phospho-4-(cytidine 5'-diphospho)-2-C-methyl-D-erythritol. 4-(Cytidine 5'-diphospho)-2-C-methyl-D-erythritol + ATP <=> 2-Phospho-4-(cytidine 5'-diphospho)-2-C-methyl-D-erythritol + ADP (R05634, EC 2.7.1.148). Catalysed by 4-diphosphocytidyl-2-C-methyl-D-erythritol kinase: Mesop_5667.
5. 2-Phospho-4-(cytidine 5'-diphospho)-2-C-methyl-D-erythritol <=> 2-C-Methyl-D-erythritol 2,4-cyclodiphosphate. 2-Phospho-4-(cytidine 5'-diphospho)-2-C-methyl-D-erythritol <=> 2-C-Methyl-D-erythritol 2,4-cyclodiphosphate + CMP (R05637, EC 4.6.1.12). Catalysed by 2-C-methyl-D-erythritol 4-phosphate cytidylyltransferase / 2-C-methyl-D-erythritol 2,4-cyclodiphosphate synthase: Mesop_4536.
6. 2-C-Methyl-D-erythritol 2,4-cyclodiphosphate <=> 1-Hydroxy-2-methyl-2-butenyl 4-diphosphate. 2-C-Methyl-D-erythritol 2,4-cyclodiphosphate + 2 Reduced ferredoxin <=> 1-Hydroxy-2-methyl-2-butenyl 4-diphosphate + H2O + 2 Oxidized ferredoxin (R08689, EC 1.17.7.1). Catalysed by (E)-4-hydroxy-3-methylbut-2-enyl-diphosphate synthase: Mesop_1385. Alternatively: 1-Hydroxy-2-methyl-2-butenyl 4-diphosphate + H2O + Oxidized flavodoxin <=> 2-C-Methyl-D-erythritol 2,4-cyclodiphosphate + Reduced flavodoxin (R10859, EC 1.17.7.3). Catalysed by (E)-4-hydroxy-3-methylbut-2-enyl-diphosphate synthase: Mesop_1385.
7. 1-Hydroxy-2-methyl-2-butenyl 4-diphosphate <=> Isopentenyl diphosphate. 1-Hydroxy-2-methyl-2-butenyl 4-diphosphate + 2 Reduced ferredoxin + 2 H+ <=> Isopentenyl diphosphate + 2 Oxidized ferredoxin + H2O (R05884, EC 1.17.7.4). Catalysed by 4-hydroxy-3-methylbut-2-en-1-yl diphosphate reductase: Mesop_5603.
8. Isopentenyl diphosphate <=> Dimethylallyl diphosphate (R01123, EC 5.3.3.2). Catalysed by isopentenyl-diphosphate Delta-isomerase: Mesop_6235.

## Pimeloyl-ACP biosynthesis, BioC-BioH pathway, malonyl-ACP => pimeloyl-ACP (module M00572, partly present)
1. Malonyl-[acyl-carrier protein] <=> Malonyl-[acp] methyl ester. Reaction R09543. No gene is listed for this step.
2. Malonyl-[acp] methyl ester <=> 3-Ketoglutaryl-[acp] methyl ester. Malonyl-[acp] methyl ester + Malonyl-[acyl-carrier protein] <=> 3-Ketoglutaryl-[acp] methyl ester + CO2 + Acyl-carrier protein (R10115, EC 2.3.1.179, 2.3.1.41). Catalysed by 3-oxoacyl-[acyl-carrier-protein] synthase I: Mesop_0011; 3-oxoacyl-[acyl-carrier-protein] synthase II: Mesop_2472, Mesop_3902, Mesop_3903, Mesop_5242.
3. 3-Ketoglutaryl-[acp] methyl ester <=> 3-Hydroxyglutaryl-[acp] methyl ester. 3-Ketoglutaryl-[acp] methyl ester + NADPH + H+ <=> 3-Hydroxyglutaryl-[acp] methyl ester + NADP+ (R10116, EC 1.1.1.100). Catalysed by 3-oxoacyl-[acyl-carrier protein] reductase: Mesop_0659, Mesop_1938, Mesop_2213, Mesop_2542, Mesop_2988, Mesop_3221, Mesop_4133, Mesop_4472, Mesop_4853, Mesop_5244, Mesop_6433.
4. 3-Hydroxyglutaryl-[acp] methyl ester <=> Enoylglutaryl-[acp] methyl ester. 3-Hydroxyglutaryl-[acp] methyl ester <=> Enoylglutaryl-[acp] methyl ester + H2O (R10117, EC 4.2.1.59). Catalysed by 3-hydroxyacyl-[acyl-carrier-protein] dehydratase: Mesop_4264.
5. Enoylglutaryl-[acp] methyl ester <=> Glutaryl-[acp] methyl ester. Enoylglutaryl-[acp] methyl ester + NADPH + H+ <=> Glutaryl-[acp] methyl ester + NADP+ (R10118, EC 1.3.1.10). Catalysed by enoyl-[acyl-carrier protein] reductase I: Mesop_0012, Mesop_5636.
6. Glutaryl-[acp] methyl ester <=> 3-Ketopimeloyl-[acp] methyl ester. Glutaryl-[acp] methyl ester + Malonyl-[acyl-carrier protein] <=> 3-Ketopimeloyl-[acp] methyl ester + CO2 + Acyl-carrier protein (R10119, EC 2.3.1.179, 2.3.1.41). Catalysed by 3-oxoacyl-[acyl-carrier-protein] synthase I: Mesop_0011; 3-oxoacyl-[acyl-carrier-protein] synthase II: Mesop_2472, Mesop_3902, Mesop_3903, Mesop_5242.
7. 3-Ketopimeloyl-[acp] methyl ester <=> 3-Hydroxypimeloyl-[acp] methyl ester. 3-Ketopimeloyl-[acp] methyl ester + NADPH + H+ <=> 3-Hydroxypimeloyl-[acp] methyl ester + NADP+ (R10120, EC 1.1.1.100). Catalysed by 3-oxoacyl-[acyl-carrier protein] reductase: Mesop_0659, Mesop_1938, Mesop_2213, Mesop_2542, Mesop_2988, Mesop_3221, Mesop_4133, Mesop_4472, Mesop_4853, Mesop_5244, Mesop_6433.
8. 3-Hydroxypimeloyl-[acp] methyl ester <=> Enoylpimeloyl-[acp] methyl ester. 3-Hydroxypimeloyl-[acp] methyl ester <=> Enoylpimeloyl-[acp] methyl ester + H2O (R10121, EC 4.2.1.59). Catalysed by 3-hydroxyacyl-[acyl-carrier-protein] dehydratase: Mesop_4264.
9. Enoylpimeloyl-[acp] methyl ester <=> Pimeloyl-[acyl-carrier protein] methyl ester. Enoylpimeloyl-[acp] methyl ester + NADPH + H+ <=> Pimeloyl-[acyl-carrier protein] methyl ester + NADP+ (R10122, EC 1.3.1.10). Catalysed by enoyl-[acyl-carrier protein] reductase I: Mesop_0012, Mesop_5636.
10. Pimeloyl-[acyl-carrier protein] methyl ester <=> Pimeloyl-[acyl-carrier protein]. Reaction R09725. No gene is listed for this step.

## Leucine degradation, leucine => acetoacetate + acetyl-CoA (module M00036, partly present)
1. L-Leucine <=> 4-Methyl-2-oxopentanoate. L-Leucine + 2-Oxoglutarate <=> 4-Methyl-2-oxopentanoate + L-Glutamate (R01090, EC 2.6.1.42). Catalysed by branched-chain amino acid aminotransferase: Mesop_2308, Mesop_5418.
2. 4-Methyl-2-oxopentanoate + Enzyme N6-(lipoyl)lysine => [Dihydrolipoyllysine-residue (2-methylpropanoyl)transferase] S-(3-methylbutanoyl)dihydrolipoyllysine. 4-Methyl-2-oxopentanoate + Thiamin diphosphate <=> 3-Methyl-1-hydroxybutyl-ThPP + CO2 (R07601, EC 1.2.4.4). Catalysed by 2-oxoisovalerate dehydrogenase E1 component subunit alpha: Mesop_0911; 2-oxoisovalerate dehydrogenase E1 component subunit beta: Mesop_0912; 2-oxoisovalerate dehydrogenase E1 component: Mesop_0506. Then: 3-Methyl-1-hydroxybutyl-ThPP + Enzyme N6-(lipoyl)lysine <=> [Dihydrolipoyllysine-residue (2-methylpropanoyl)transferase] S-(3-methylbutanoyl)dihydrolipoyllysine + Thiamin diphosphate (R07602, EC 1.2.4.4). Catalysed by 2-oxoisovalerate dehydrogenase E1 component subunit alpha: Mesop_0911; 2-oxoisovalerate dehydrogenase E1 component subunit beta: Mesop_0912; 2-oxoisovalerate dehydrogenase E1 component: Mesop_0506.
3. [Dihydrolipoyllysine-residue (2-methylpropanoyl)transferase] S-(3-methylbutanoyl)dihydrolipoyllysine <=> 3-Methylbutanoyl-CoA + Enzyme N6-(dihydrolipoyl)lysine. 3-Methylbutanoyl-CoA + Enzyme N6-(dihydrolipoyl)lysine <=> CoA + [Dihydrolipoyllysine-residue (2-methylpropanoyl)transferase] S-(3-methylbutanoyl)dihydrolipoyllysine (R04097, EC 2.3.1.168). Catalysed by 2-oxoisovalerate dehydrogenase E2 component (dihydrolipoyl transacylase): Mesop_0913.
4. Enzyme N6-(dihydrolipoyl)lysine <=> Enzyme N6-(lipoyl)lysine. Reaction R07618 (Mesop_0914, Mesop_1035, Mesop_4541), as in step 6 of module M00009.
5. From the product of step 3: 3-Methylbutanoyl-CoA <=> 3-Methylcrotonyl-CoA. 3-Methylbutanoyl-CoA + FAD <=> 3-Methylcrotonyl-CoA + FADH2 (R04095, EC 1.3.8.4, 1.3.8.7). Catalysed by acyl-CoA dehydrogenase: Mesop_0107, Mesop_0441, Mesop_1870, Mesop_2798; isovaleryl-CoA dehydrogenase: Mesop_5347.
6. 3-Methylcrotonyl-CoA <=> 3-Methylglutaconyl-CoA. ATP + 3-Methylcrotonyl-CoA + HCO3- <=> ADP + Orthophosphate + 3-Methylglutaconyl-CoA (R04138, EC 6.4.1.4). Catalysed by 3-methylcrotonyl-CoA carboxylase alpha subunit: Mesop_5350; 3-methylcrotonyl-CoA carboxylase beta subunit: Mesop_5348.
7. 3-Methylglutaconyl-CoA <=> (S)-3-Hydroxy-3-methylglutaryl-CoA. Reaction R02085. No gene is listed for this step.
8. (S)-3-Hydroxy-3-methylglutaryl-CoA <=> Acetoacetate. Reaction R01360. No gene is listed for this step.

## De novo pyrimidine biosynthesis, glutamine (+ PRPP) => UMP (module M00051, partly present)
1. L-Glutamine <=> Carbamoyl phosphate. 2 ATP + L-Glutamine + HCO3- + H2O <=> 2 ADP + Orthophosphate + L-Glutamate + Carbamoyl phosphate (R00575, EC 6.3.5.5). Catalysed by carbamoyl-phosphate synthase large subunit: Mesop_2412; carbamoyl-phosphate synthase small subunit: Mesop_2432.
2. Carbamoyl phosphate <=> N-Carbamoyl-L-aspartate. Carbamoyl phosphate + L-Aspartate <=> Orthophosphate + N-Carbamoyl-L-aspartate (R01397, EC 2.1.3.2). Catalysed by aspartate carbamoyltransferase catalytic subunit: Mesop_4222.
3. N-Carbamoyl-L-aspartate <=> (S)-Dihydroorotate. (S)-Dihydroorotate + H2O <=> N-Carbamoyl-L-aspartate (R01993, EC 3.5.2.3). Catalysed by dihydroorotase: Mesop_0924, Mesop_4221, Mesop_5301.
4. (S)-Dihydroorotate <=> Orotate. (S)-Dihydroorotate + Quinone <=> Orotate + Hydroquinone (R01868, EC 1.3.5.2). Catalysed by dihydroorotate dehydrogenase: Mesop_6612.
5. Orotate + 5-Phospho-alpha-D-ribose 1-diphosphate <=> Orotidine 5'-phosphate. Orotidine 5'-phosphate + Diphosphate <=> Orotate + 5-Phospho-alpha-D-ribose 1-diphosphate (R01870, EC 2.4.2.10). Catalysed by orotate phosphoribosyltransferase: Mesop_5326.
6. Orotidine 5'-phosphate <=> UMP. Orotidine 5'-phosphate <=> UMP + CO2 (R00965, EC 4.1.1.23). Catalysed by orotidine-5'-phosphate decarboxylase: Mesop_0743.

## Pyrimidine deoxyribonucleotide biosynthesis, UDP => dTTP (module M00938, partly present)
1. UDP <=> dUDP. Reaction R02018 (Mesop_4738), as in step 7 of module M00053.
2. dUDP <=> dUTP. Reaction R02331 (Mesop_5202), as in step 8 of module M00053.
3. dUTP <=> dUMP. dUTP + H2O <=> dUMP + Diphosphate (R02100, EC 3.6.1.23). Catalysed by dUTP diphosphatase: Mesop_0175.
4. dUMP <=> dTMP. dUMP + 5,10-Methylenetetrahydrofolate <=> Dihydrofolate + dTMP (R02101, EC 2.1.1.45). Catalysed by thymidylate synthase: Mesop_3606.
5. dTMP <=> dTDP. ATP + dTMP <=> ADP + dTDP (R02094, EC 2.7.4.9). Catalysed by dTMP kinase: Mesop_4514.
6. dTDP <=> dTTP. ATP + dTDP <=> ADP + dTTP (R02093, EC 2.7.4.6). Catalysed by nucleoside-diphosphate kinase: Mesop_5202.

## NAD biosynthesis, tryptophan => quinolinate => NAD (module M00912, partly present)
1. L-Tryptophan <=> L-Formylkynurenine. L-Tryptophan + Oxygen <=> L-Formylkynurenine (R00678, EC 1.13.11.11). Catalysed by tryptophan 2,3-dioxygenase: Mesop_4278.
2. L-Formylkynurenine <=> L-Kynurenine. L-Formylkynurenine + H2O <=> Formate + L-Kynurenine (R01959, EC 3.5.1.9). Catalysed by arylformamidase: Mesop_4280.
3. L-Kynurenine <=> 3-Hydroxy-L-kynurenine. Reaction R01960. No gene is listed for this step.
4. 3-Hydroxy-L-kynurenine <=> 3-Hydroxyanthranilate. 3-Hydroxy-L-kynurenine + H2O <=> 3-Hydroxyanthranilate + L-Alanine (R02668, EC 3.7.1.3). Catalysed by kynureninase: Mesop_4277.
5. 3-Hydroxyanthranilate <=> 2-Amino-3-carboxymuconate semialdehyde. Reaction R02665. No gene is listed for this step.
6. 2-Amino-3-carboxymuconate semialdehyde <=> Quinolinate. Quinolinate + H2O <=> 2-Amino-3-carboxymuconate semialdehyde (R04293). Non-enzymatic.
7. Quinolinate <=> Nicotinate D-ribonucleotide. Reaction R03348 (Mesop_6161), as in step 3 of module M00115.
8. Nicotinate D-ribonucleotide <=> Deamino-NAD+. Reaction R03005 (Mesop_1241), as in step 4 of module M00115.
9. Deamino-NAD+ <=> NAD+. Reaction R00189 (Mesop_4126), as in step 5 of module M00115.

## Tyrosine degradation, tyrosine => homogentisate (module M00044, partly present)
1. L-Tyrosine <=> 3-(4-Hydroxyphenyl)pyruvate. L-Tyrosine + 2-Oxoglutarate <=> 3-(4-Hydroxyphenyl)pyruvate + L-Glutamate (R00734, EC 2.6.1.1, 2.6.1.9). Catalysed by aspartate aminotransferase: Mesop_1955, Mesop_2388, Mesop_2807; aspartate aminotransferase: Mesop_4526; histidinol-phosphate aminotransferase: Mesop_1583, Mesop_5344, Mesop_5953.
2. 3-(4-Hydroxyphenyl)pyruvate <=> Homogentisate. 3-(4-Hydroxyphenyl)pyruvate + Oxygen <=> Homogentisate + CO2 (R02521, EC 1.13.11.27). Catalysed by 4-hydroxyphenylpyruvate dioxygenase: Mesop_5013.
3. Homogentisate <=> 4-Maleylacetoacetate. Homogentisate + Oxygen <=> 4-Maleylacetoacetate (R02519, EC 1.13.11.5). Catalysed by homogentisate 1,2-dioxygenase: Mesop_5019.
4. 4-Maleylacetoacetate <=> 4-Fumarylacetoacetate (R03181, EC 5.2.1.2). Catalysed by maleylacetoacetate isomerase: Mesop_3937.
5. 4-Fumarylacetoacetate <=> Acetoacetate + Fumarate. Acetoacetate + Fumarate <=> 4-Fumarylacetoacetate + H2O (R01364, EC 3.7.1.2). Catalysed by fumarylacetoacetate (FAA) hydrolase: Mesop_5017.

## Ubiquinone biosynthesis, prokaryotes, chorismate (+ polyprenyl-PP) => ubiquinol (module M00117, partly present)
1. Chorismate <=> 4-Hydroxybenzoate. Reaction R01302. No gene is listed for this step.
2. 4-Hydroxybenzoate + all-trans-Polyprenyl diphosphate <=> 4-Hydroxy-3-polyprenylbenzoate. all-trans-Polyprenyl diphosphate + 4-Hydroxybenzoate <=> 4-Hydroxy-3-polyprenylbenzoate + Diphosphate (R05000, EC 2.5.1.39). Catalysed by 4-hydroxybenzoate polyprenyltransferase: Mesop_5647.
3. 4-Hydroxy-3-polyprenylbenzoate <=> 2-Polyprenylphenol. Reaction R04985. No gene is listed for this step.
4. 2-Polyprenylphenol <=> 2-Polyprenyl-6-hydroxyphenol. Reaction R08768. No gene is listed for this step.
5. 2-Polyprenyl-6-hydroxyphenol <=> 2-Polyprenyl-6-methoxyphenol. 2-Polyprenyl-6-hydroxyphenol + S-Adenosyl-L-methionine <=> 2-Polyprenyl-6-methoxyphenol + S-Adenosyl-L-homocysteine (R08769, EC 2.1.1.222). Catalysed by 2-polyprenyl-6-hydroxyphenyl methylase / 3-demethylubiquinone-9 3-methyltransferase: Mesop_1656.
6. 2-Polyprenyl-6-methoxyphenol <=> 2-Methoxy-6-all-trans-polyprenyl-1,4-benzoquinol. 2-Polyprenyl-6-methoxyphenol + Oxygen <=> 2-Methoxy-6-all-trans-polyprenyl-1,4-benzoquinol + H2O (R12658, EC 1.14.13.-). Catalysed by 2-octaprenyl-6-methoxyphenol hydroxylase: Mesop_1065, Mesop_4488.
7. 2-Methoxy-6-all-trans-polyprenyl-1,4-benzoquinol <=> 5-Methoxy-2-methyl-3-(all-trans-polyprenyl)benzene-1,4-diol. S-Adenosyl-L-methionine + 2-Methoxy-6-all-trans-polyprenyl-1,4-benzoquinol <=> S-Adenosyl-L-homocysteine + 5-Methoxy-2-methyl-3-(all-trans-polyprenyl)benzene-1,4-diol (R09737, EC 2.1.1.201). Catalysed by demethylmenaquinone methyltransferase / 2-methoxy-6-polyprenyl-1,4-benzoquinol methylase: Mesop_1827.
8. 5-Methoxy-2-methyl-3-(all-trans-polyprenyl)benzene-1,4-diol <=> 3-Demethylubiquinol. Reaction R12067. No gene is listed for this step.
9. 3-Demethylubiquinol <=> Ubiquinol. S-Adenosyl-L-methionine + 3-Demethylubiquinol <=> S-Adenosyl-L-homocysteine + Ubiquinol (R12657, EC 2.1.1.64). Catalysed by 2-polyprenyl-6-hydroxyphenyl methylase / 3-demethylubiquinone-9 3-methyltransferase: Mesop_1656.

## Pyridoxal phosphate biosynthesis, erythrose-4P => pyridoxal-P (module M00124, partly present)
1. D-Erythrose 4-phosphate <=> 4-Phospho-D-erythronate. Reaction R01825. No gene is listed for this step.
2. 4-Phospho-D-erythronate <=> 2-Oxo-3-hydroxy-4-phosphobutanoate. Reaction R04210. No gene is listed for this step.
3. 2-Oxo-3-hydroxy-4-phosphobutanoate <=> O-Phospho-4-hydroxy-L-threonine. O-Phospho-4-hydroxy-L-threonine + 2-Oxoglutarate <=> 2-Oxo-3-hydroxy-4-phosphobutanoate + L-Glutamate (R05085, EC 2.6.1.52). Catalysed by phosphoserine aminotransferase: Mesop_1330.
4. O-Phospho-4-hydroxy-L-threonine <=> 2-Amino-3-oxo-4-phosphonooxybutyrate. O-Phospho-4-hydroxy-L-threonine + NAD+ <=> 2-Amino-3-oxo-4-phosphonooxybutyrate + NADH + H+ (R05681, EC 1.1.1.262). Catalysed by 4-hydroxythreonine-4-phosphate dehydrogenase: Mesop_5236.
5. 2-Amino-3-oxo-4-phosphonooxybutyrate <=> 3-Amino-2-oxopropyl phosphate. 2-Amino-3-oxo-4-phosphonooxybutyrate <=> 3-Amino-2-oxopropyl phosphate + CO2 (R07406, EC 1.1.1.262). Catalysed by 4-hydroxythreonine-4-phosphate dehydrogenase: Mesop_5236.
6. 3-Amino-2-oxopropyl phosphate <=> Pyridoxine phosphate. 3-Amino-2-oxopropyl phosphate + 1-Deoxy-D-xylulose 5-phosphate <=> Pyridoxine phosphate + Orthophosphate + 2 H2O (R05838, EC 2.6.99.2). Catalysed by pyridoxine 5-phosphate synthase: Mesop_3644.
7. Pyridoxine phosphate <=> Pyridoxal phosphate. Pyridoxine phosphate + Oxygen <=> Hydrogen peroxide + Pyridoxal phosphate (R00278, EC 1.4.3.5). Catalysed by pyridoxamine 5'-phosphate oxidase: Mesop_5639.

## Pantothenate biosynthesis, valine/L-aspartate => pantothenate (module M00119, partly present)
1. L-Valine <=> 3-Methyl-2-oxobutanoic acid. Reaction R01214 (Mesop_2308, Mesop_5418), as in step 5 of module M00019.
2. 3-Methyl-2-oxobutanoic acid <=> 2-Dehydropantoate. 5,10-Methylenetetrahydrofolate + 3-Methyl-2-oxobutanoic acid + H2O <=> Tetrahydrofolate + 2-Dehydropantoate (R01226, EC 2.1.2.11). Catalysed by 3-methyl-2-oxobutanoate hydroxymethyltransferase: Mesop_3410, Mesop_4694, Mesop_6157.
3. 2-Dehydropantoate <=> (R)-Pantoate. (R)-Pantoate + NADP+ <=> 2-Dehydropantoate + NADPH + H+ (R02472, EC 1.1.1.169). Catalysed by 2-dehydropantoate 2-reductase: Mesop_0614, Mesop_0668.
4. New starting compound: L-Aspartate <=> beta-Alanine. Reaction R00489. No gene is listed for this step.
5. (R)-Pantoate + beta-Alanine <=> Pantothenate. ATP + (R)-Pantoate + beta-Alanine <=> AMP + Diphosphate + Pantothenate (R02473, EC 6.3.2.1). Catalysed by pantoate--beta-alanine ligase: Mesop_4695, Mesop_6156.

## Assimilatory sulfate reduction, sulfate => H2S (module M00176, partly present)
1. Sulfate <=> Adenylyl sulfate. ATP + Sulfate <=> Diphosphate + Adenylyl sulfate (R00529, EC 2.7.7.4). Catalysed by bifunctional enzyme CysN/CysC: Mesop_2106, Mesop_5463; sulfate adenylyltransferase subunit 2: Mesop_2107, Mesop_5464.
2. Adenylyl sulfate <=> 3'-Phosphoadenylyl sulfate. ATP + Adenylyl sulfate <=> ADP + 3'-Phosphoadenylyl sulfate (R00509, EC 2.7.1.25). Catalysed by bifunctional enzyme CysN/CysC: Mesop_2106, Mesop_5463.
3. 3'-Phosphoadenylyl sulfate <=> Sulfite. Thioredoxin + 3'-Phosphoadenylyl sulfate <=> Thioredoxin disulfide + Sulfite + Adenosine 3',5'-bisphosphate (R02021, EC 1.8.4.8). Catalysed by phosphoadenosine phosphosulfate reductase: Mesop_1771.
4. Sulfite <=> Hydrogen sulfide. Hydrogen sulfide + 3 NADP+ + 3 H2O <=> Sulfite + 3 NADPH + 3 H+ (R00858, EC 1.8.1.2). Catalysed by sulfite reductase (NADPH) hemoprotein beta-component: Mesop_1770.

## Phenylalanine biosynthesis, chorismate => phenylpyruvate => phenylalanine (module M00024, partly present)
1. Chorismate <=> Prephenate (R01715, EC 5.4.99.5). Catalysed by chorismate mutase: Mesop_0975.
2. Prephenate <=> Phenylpyruvate. Prephenate <=> Phenylpyruvate + H2O + CO2 (R01373, EC 4.2.1.51). Catalysed by prephenate dehydratase: Mesop_0063.
3. Phenylpyruvate <=> L-Phenylalanine. L-Phenylalanine + 2-Oxoglutarate <=> Phenylpyruvate + L-Glutamate (R00694, EC 2.6.1.1, 2.6.1.9). Catalysed by aspartate aminotransferase: Mesop_1955, Mesop_2388, Mesop_2807; aspartate aminotransferase: Mesop_4526; histidinol-phosphate aminotransferase: Mesop_1583, Mesop_5344, Mesop_5953.

## GABA (gamma-Aminobutyrate) shunt (module M00027, partly present)
1. L-Glutamate <=> 4-Aminobutanoate. Reaction R00261. No gene is listed for this step.
2. 4-Aminobutanoate <=> Succinate semialdehyde. 4-Aminobutanoate + 2-Oxoglutarate <=> Succinate semialdehyde + L-Glutamate (R01648, EC 2.6.1.19). Catalysed by 4-aminobutyrate aminotransferase: Mesop_0044, Mesop_2670.
3. Succinate semialdehyde <=> Succinate. Succinate semialdehyde + NAD+ + H2O <=> Succinate + NADH + H+ (R00713, EC 1.2.1.16). Catalysed by succinate-semialdehyde dehydrogenase / glutarate-semialdehyde dehydrogenase: Mesop_2912, Mesop_3909, Mesop_6246, Mesop_6264. Alternatively: Succinate semialdehyde + NADP+ + H2O <=> Succinate + NADPH + H+ (R00714, EC 1.2.1.16, 1.2.1.79). Catalysed by succinate-semialdehyde dehydrogenase / glutarate-semialdehyde dehydrogenase: Mesop_2912, Mesop_3909, Mesop_6246, Mesop_6264.

## Methionine degradation (module M00035, partly present)
1. L-Methionine <=> S-Adenosyl-L-methionine. Orthophosphate + Diphosphate + S-Adenosyl-L-methionine <=> ATP + L-Methionine + H2O (R00177, EC 2.5.1.6). Catalysed by S-adenosylmethionine synthetase: Mesop_0026, Mesop_6218.
2. S-Adenosyl-L-methionine <=> S-Adenosyl-L-homocysteine. Reaction R04858. No gene is listed for this step.
3. S-Adenosyl-L-homocysteine <=> L-Homocysteine. S-Adenosyl-L-homocysteine + H2O <=> Adenosine + L-Homocysteine (R00192, EC 3.13.2.1). Catalysed by adenosylhomocysteinase: Mesop_0400.
4. L-Serine + L-Homocysteine <=> L-Cystathionine. Reaction R01290 (Mesop_0888), as in step 1 of module M00338.

## GABA biosynthesis, prokaryotes, putrescine => GABA (module M00136, partly present)
1. Putrescine <=> gamma-L-Glutamylputrescine. Reaction R07414. No gene is listed for this step.
2. gamma-L-Glutamylputrescine <=> gamma-Glutamyl-gamma-aminobutyraldehyde. gamma-L-Glutamylputrescine + H2O + Oxygen <=> gamma-Glutamyl-gamma-aminobutyraldehyde + Ammonia + Hydrogen peroxide (R07415, EC 1.4.3.-). Catalysed by gamma-glutamylputrescine oxidase: Mesop_1121, Mesop_2545.
3. gamma-Glutamyl-gamma-aminobutyraldehyde <=> 4-(L-gamma-Glutamylamino)butanoate. gamma-Glutamyl-gamma-aminobutyraldehyde + NAD+ + H2O <=> 4-(L-gamma-Glutamylamino)butanoate + NADH + H+ (R07417, EC 1.2.1.99). Catalysed by 4-(gamma-glutamylamino)butanal dehydrogenase: Mesop_0705, Mesop_5987. Alternatively: gamma-Glutamyl-gamma-aminobutyraldehyde + NADP+ + H2O <=> 4-(L-gamma-Glutamylamino)butanoate + NADPH + H+ (R07418, EC 1.2.1.99). Catalysed by 4-(gamma-glutamylamino)butanal dehydrogenase: Mesop_0705, Mesop_5987.
4. 4-(L-gamma-Glutamylamino)butanoate <=> 4-Aminobutanoate. Reaction R07419. No gene is listed for this step.

## CMP-KDO biosynthesis, ribulose-5P => CMP-KDO (module M00063, partly present)
1. D-Ribulose 5-phosphate <=> D-Arabinose 5-phosphate. D-Arabinose 5-phosphate <=> D-Ribulose 5-phosphate (R01530, EC 5.3.1.13). Catalysed by arabinose-5-phosphate isomerase: Mesop_1930.
2. D-Arabinose 5-phosphate <=> 3-Deoxy-D-manno-octulosonate 8-phosphate. 3-Deoxy-D-manno-octulosonate 8-phosphate + Orthophosphate <=> Phosphoenolpyruvate + D-Arabinose 5-phosphate + H2O (R03254, EC 2.5.1.55). Catalysed by 2-dehydro-3-deoxyphosphooctonate aldolase (KDO 8-P synthase): Mesop_4551.
3. 3-Deoxy-D-manno-octulosonate 8-phosphate <=> 3-Deoxy-D-manno-octulosonate. Reaction R03350. No gene is listed for this step.
4. 3-Deoxy-D-manno-octulosonate <=> CMP-3-deoxy-D-manno-octulosonate. CTP + 3-Deoxy-D-manno-octulosonate <=> Diphosphate + CMP-3-deoxy-D-manno-octulosonate (R03351, EC 2.7.7.38). Catalysed by 3-deoxy-manno-octulosonate cytidylyltransferase (CMP-KDO synthetase): Mesop_0064.

## Isoleucine biosynthesis, pyruvate => 2-oxobutanoate (module M00535, partly present)
1. Pyruvate <=> (R)-2-Methylmalate. Reaction R07399. No gene is listed for this step.
2. (R)-2-Methylmalate <=> 2-Methylmaleate. (R)-2-Methylmalate <=> 2-Methylmaleate + H2O (R03896, EC 4.2.1.35). Catalysed by 3-isopropylmalate/(R)-2-methylmalate dehydratase large subunit: Mesop_1049; 3-isopropylmalate/(R)-2-methylmalate dehydratase small subunit: Mesop_0956.
3. 2-Methylmaleate <=> D-erythro-3-Methylmalate. 2-Methylmaleate + H2O <=> D-erythro-3-Methylmalate (R03898, EC 4.2.1.35). Catalysed by 3-isopropylmalate/(R)-2-methylmalate dehydratase large subunit: Mesop_1049; 3-isopropylmalate/(R)-2-methylmalate dehydratase small subunit: Mesop_0956.
4. D-erythro-3-Methylmalate <=> 2-Oxobutanoate. 2-Oxobutanoate + CO2 + NADH + H+ <=> D-erythro-3-Methylmalate + NAD+ (R00994, EC 1.1.1.85). Catalysed by 3-isopropylmalate dehydrogenase: Mesop_0960.

## Ketone body biosynthesis, acetyl-CoA => acetoacetate/3-hydroxybutyrate/acetone (module M00088, partly present)
1. Acetyl-CoA <=> Acetoacetyl-CoA. Reaction R00238 (Mesop_1352, Mesop_5429, Mesop_6650), as in step 28 of module M00087.
2. Acetoacetyl-CoA + Acetyl-CoA <=> (S)-3-Hydroxy-3-methylglutaryl-CoA. Reaction R01978. No gene is listed for this step.
3. (S)-3-Hydroxy-3-methylglutaryl-CoA <=> Acetoacetate + Acetyl-CoA. Reaction R01360. No gene is listed for this step.
4. Acetoacetate <=> (R)-3-Hydroxybutanoate. (R)-3-Hydroxybutanoate + NAD+ <=> Acetoacetate + NADH + H+ (R01361, EC 1.1.1.30). Catalysed by 3-hydroxybutyrate dehydrogenase: Mesop_1503.
5. From the product of step 3: Acetoacetate <=> Acetone. Acetoacetate <=> Acetone + CO2 (R01366, EC 4.1.1.4). Catalysed by acetoacetate decarboxylase: Mesop_1502.

## Hydroxyproline degradation, trans-4-hydroxy-L-proline => 2-oxoglutarate (module M00948, partly present)
1. Hydroxyproline <=> cis-4-Hydroxy-D-proline (R03296, EC 5.1.1.8). Catalysed by 4-hydroxyproline epimerase: Mesop_1262.
2. cis-4-Hydroxy-D-proline <=> 1-Pyrroline-4-hydroxy-2-carboxylate. Reaction R11428. No gene is listed for this step.
3. 1-Pyrroline-4-hydroxy-2-carboxylate <=> 2,5-Dioxopentanoate. 1-Pyrroline-4-hydroxy-2-carboxylate + H2O <=> 2,5-Dioxopentanoate + Ammonia (R02280, EC 3.5.4.22). Catalysed by 1-pyrroline-4-hydroxy-2-carboxylate deaminase: Mesop_1260.
4. 2,5-Dioxopentanoate <=> 2-Oxoglutarate. 2,5-Dioxopentanoate + NADP+ + H2O <=> 2-Oxoglutarate + NADPH + H+ (R00264, EC 1.2.1.3). Catalysed by aldehyde dehydrogenase (NAD+): Mesop_0717, Mesop_2914, Mesop_3113, Mesop_6015, Mesop_6340.
